S. cerevisiae iND750 (Midnighter/pyorganism): Glycine and Serine Metabolism
Organism: Saccharomyces cerevisiae S288C
20 reactions and 20 genes.

- L-Alanine + Glyoxylate ⇌ Glycine + Pyruvate in the cytosol. alanine-glyoxylate transaminase (EC 2.6.1.44), encoded by AGX1.
- L-Serine + 5,6,7,8-Tetrahydrofolate ⇌ Glycine + H2O + 5,10-Methylenetetrahydrofolate in the cytosol. glycine hydroxymethyltransferase, reversible (EC 2.1.2.1), encoded by SHM2.
- ATP + Glycine + tRNA(Gly) → AMP + Glycyl-tRNA(Gly) + Diphosphate in the cytosol. Glycyl-tRNA synthetase (EC 6.1.1.14), encoded by (GRS2) or (GRS1).
- L-Serine + 5,6,7,8-Tetrahydrofolate ⇌ Glycine + H2O + 5,10-Methylenetetrahydrofolate in the mitochondria. glycine hydroxymethyltransferase, reversible, mitochondrial (EC 2.1.2.1), encoded by SHM1.
- Glycine + H+ + Lipoamide ⇌ S-aminomethyldihydrolipoamide + CO2 in the mitochondria. glycine-cleavage complex (lipoamide), mitochondrial (EC 1.4.4.2), encoded by (GCV1) and (GCV2) and (LPD1) and (GCV3).
- S-aminomethyldihydrolipoamide + 5,6,7,8-Tetrahydrofolate → Dihydrolipoamide + 5,10-Methylenetetrahydrofolate + Ammonium in the mitochondria. glycine-cleavage system (lipoamide) irreversible, mitochondrial (EC 2.1.2.10), encoded by (GCV1) and (GCV2) and (LPD1) and (GCV3).
- Dihydrolipoamide + NAD+ ⇌ H+ + Lipoamide + NADH in the mitochondria. glycine-cleavage complex (lipoamide), mitochondrial (EC 1.8.1.4), encoded by (GCV2) and (GCV1) and (LPD1) and (GCV3).
- Glycine + H+ + Lipoylprotein ⇌ S-Aminomethyldihydrolipoylprotein + CO2 in the mitochondria. glycine-cleavage complex (lipoylprotein), mitochondrial (EC 1.4.4.2), encoded by (GCV2) and (GCV1) and (LPD1) and (GCV3).
- S-Aminomethyldihydrolipoylprotein + 5,6,7,8-Tetrahydrofolate → Dihydrolipolprotein + 5,10-Methylenetetrahydrofolate + Ammonium in the mitochondria. glycine-cleavage complex (lipoylprotein) irreversible, mitochondrial (EC 2.1.2.10), encoded by (GCV1) and (GCV2) and (LPD1) and (GCV3).
- Dihydrolipolprotein + NAD+ ⇌ H+ + Lipoylprotein + NADH in the mitochondria. glycine-cleavage complex (lipoylprotein), mitochondrial (EC 1.8.1.4), encoded by (GCV2) and (GCV1) and (LPD1) and (GCV3).
- Glycine + NAD+ + 5,6,7,8-Tetrahydrofolate → CO2 + 5,10-Methylenetetrahydrofolate + NADH + Ammonium in the mitochondria. glycine cleavage system, mitochondrial (EC 2.1.2.10), encoded by (GCV2) and (LPD1) and (GCV1) and (GCV3).
- L-Aspartate 4-semialdehyde + H+ + NADH → L-Homoserine + NAD+ in the cytosol. homoserine dehydrogenase (NADH), irreversible (EC 1.1.1.3), encoded by HOM6.
- ATP + L-Homoserine → ADP + H+ + O-Phospho-L-homoserine in the cytosol. homoserine kinase (EC 2.7.1.39), encoded by THR1.
- L-Aspartate 4-semialdehyde + H+ + NADPH → L-Homoserine + NADP+ in the cytosol. homoserine dehydrogenase (NADP), irreversible (EC 1.1.1.3), encoded by HOM6.
- 3-Phospho-D-glycerate + NAD+ → 3-Phosphohydroxypyruvate + H+ + NADH in the cytosol. phosphoglycerate dehydrogenase (EC 1.1.1.95), encoded by (SER3) or (SER33).
- 3-Phosphohydroxypyruvate + L-Glutamate → 2-Oxoglutarate + O-Phospho-L-serine in the cytosol. phosphoserine transaminase (EC 2.6.1.52), encoded by SER1.
- H2O + O-Phospho-L-serine → Phosphate + L-Serine in the cytosol. phosphoserine phosphatase (L-serine) (EC 3.1.3.3), encoded by SER2.
- L-Homocysteine + L-Serine → L-Cystathionine + H2O in the cytosol. cystathionine beta-synthase (EC 4.2.1.22), encoded by CYS4.
- L-Serine → Ammonium + Pyruvate in the cytosol. L-serine deaminase (EC 4.3.1.17), encoded by (CHA1) or (SDL1).
- ATP + L-Serine + tRNA(Ser) → AMP + Diphosphate + L-Seryl-tRNA(Ser) in the cytosol. Seryl-tRNA synthetase (EC 6.1.1.11), encoded by (DIA4) or (SES1).